Lactobacillus_plantarum_WCFS1_SEED_model (yw595/SEED): Glycolate, glyoxylate interconversions
Organism: Lactiplantibacillus plantarum WCFS1
4 reactions and 1 gene.

1. D-Glycerate:NADP+ 2-oxidoreductase, EC 1.1.1.26
   NAD + Glycerate <-> NADH + H+ + Hydroxypyruvate  (cytosol)
   Genes: peg.664

2. D-Glycerate:NADP+ 2-oxidoreductase, EC 1.1.1.79
   NADP + Glycerate <-> NADPH + H+ + Hydroxypyruvate  (cytosol)
   Genes: peg.664

3. Glycolate:NAD+ oxidoreductase, EC 1.1.1.26
   NAD + Glycolate <-> NADH + Glyoxalate + H+  (cytosol)
   Genes: peg.664

4. Glycolate:NADP+ oxidoreductase, EC 1.1.1.79
   NADP + Glycolate <-> NADPH + Glyoxalate + H+  (cytosol)
   Genes: peg.664